One subsystem of AGORA2 Salmonella enterica subsp enterica serovar Agona str 17 H 06, a genome-scale metabolic model of Salmonella enterica subsp enterica serovar Agona str 17 H 06, version 2.01: 13 reactions and 37 genes.

1. 2-Hydroxy-3-oxoadipate glyoxylate-lyase (carboxylating)
   2-Hydroxy-3-oxoadipate + CO2 ⇌ 2-Oxoglutarate + glyoxylate + H+  (cytosol)
   Genes: SA17_RS13395

2. glyoxalate carboligase, EC 4.1.1.47
   2 glyoxylate + H+ → 2-Hydroxy-3-oxopropanoate + CO2  (cytosol)
   Genes: SA17_RS17860 or WP_001096868.1

3. hydroxypyruvate isomerase, EC 5.3.1.22
   3-hydroxypyruvate ⇌ 2-Hydroxy-3-oxopropanoate  (cytosol)
   Genes: SA17_RS07500 or WP_000943594.1 or SA17_RS17855

4. tartronate semialdehyde reductase irreversible
   2-Hydroxy-3-oxopropanoate + H+ + NADH → D-glycerate + NAD+  (cytosol)
   Genes: (SA17_RS17850 or WP_000178106.1 or WP_000765815.1 or SA17_RS12245) or (SA17_RS17850 or WP_000178106.1 or WP_000765815.1 or SA17_RS12245)

5. Glycerate Kinase, EC 2.7.1.165, 2.7.1.31
   ATP + D-glycerate → D-Glycerate 2-phosphate + ADP + H+  (cytosol)
   Genes: SA17_RS09840 or SA17_RS13270

6. tartronate semialdehyde reductase, NADP, EC 1.1.1.60
   2-Hydroxy-3-oxopropanoate + H+ + NADPH ⇌ D-glycerate + NADP+  (cytosol)
   Genes: (SA17_RS12245 or SA17_RS17850 or WP_000178106.1 or WP_000765815.1) or (WP_000178106.1 or WP_000765815.1 or SA17_RS17850 or SA17_RS12245)

7. Glyoxylate Oxidase
   glyoxylate + H2O + NAD+ → 2 H+ + NADH + oxalate(2-)  (cytosol)
   Genes: WP_001097674.1 or WP_001075642.1 or WP_000985847.1 or WP_000153505.1 or SA17_RS08555 or WP_000183988.1

8. Glyoxylate synthase, reversible, EC 2.3.3.9
   CoA + H+ + L-malate ⇌ Acetyl-CoA + glyoxylate + H2O  (cytosol)
   Genes: 1265613.3.1908_44.peg

9. formamidase, EC 3.5.1.49
   Formamide + H2O → Formate + Ammonium  (cytosol)

10. Formate Dehydrogenase, EC 1.2.1.2
   Formate + NAD+ → CO2 + NADH  (cytosol)
   Genes: SA17_RS19715 or (SA17_RS19705 or SA17_RS19700) or SA17_RS19710 or (SA17_RS06345 or SA17_RS22940) or SA17_RS22930 or SA17_RS22935 or SA17_RS22945

11. lacaldehyde reductase (S-propane-1,2-diol forming), EC 1.1.1.77
   H+ + (S)-lactaldehyde + NADH ⇌ (S)-propane-1,2-diol + NAD+  (cytosol)
   Genes: (SA17_RS07815 or WP_000009261.1 or WP_000013562.1) or (WP_000009261.1 or SA17_RS07815 or WP_000013562.1)

12. Phosphoglycolate Phosphatase, EC 3.1.3.18
   2-phosphonatoglycolate(3-) + H2O → glycolate + phosphate  (cytosol)
   Genes: SA17_RS28285 or WP_000359652.1

13. L(+)-tartrate dehydratase, EC 4.2.1.32
   L-tartrate → H2O + Oxaloacetate  (cytosol)
   Genes: SA17_RS16140 or (SA17_RS29985 or SA17_RS16135 or SA17_RS26345)

Genes: SA17_RS13395, SA17_RS19715, SA17_RS19705, SA17_RS19700, SA17_RS19710, SA17_RS06345, SA17_RS22940, SA17_RS22930, SA17_RS22935, SA17_RS22945, SA17_RS17860, WP_001096868.1, WP_001097674.1, WP_001075642.1, WP_000985847.1, WP_000153505.1, SA17_RS08555, WP_000183988.1, 1265613.3.1908_44.peg, SA17_RS09840, SA17_RS13270, SA17_RS07500, WP_000943594.1, SA17_RS17855, SA17_RS07815, WP_000009261.1, WP_000013562.1, SA17_RS28285, WP_000359652.1, SA17_RS16140, SA17_RS29985, SA17_RS16135, SA17_RS26345, SA17_RS17850, WP_000178106.1, WP_000765815.1, SA17_RS12245

Subsystem: Glyoxylate and dicarboxylate metabolism